ROS detoxification in Campylobacter jejuni subsp jejuni NCTC 11168 BN148
Subsystem of AGORA2 Campylobacter jejuni subsp jejuni NCTC 11168 BN148, a genome-scale metabolic model of Campylobacter jejuni subsp jejuni NCTC 11168 BN148, version 2.01. It holds 3 reactions and 9 genes.

- 2 H+ + 2 superoxide → Hydrogen peroxide + O2 in the cytosol. Superoxide Dismutase (EC 1.15.1.1), encoded by WP_002851662.1 or BN148_RS00850.
- Hydrogen peroxide + Reduced thioredoxin → 2 H2O + Oxidized thioredoxin in the cytosol. hydrogen peroxide reductase (thioredoxin) (EC 1.11.1.7), encoded by WP_002851157.1 or BN148_RS00740 or WP_002851267.1 or WP_002858112.1 or WP_002852711.1.
- 2 Hydrogen peroxide → 2 H2O + O2 in the cytosol. Hydrogen-Peroxide:Hydrogen-Peroxide Oxidoreductase Ec:1.11.1.6, encoded by (BN148_RS06905 or WP_002856117.1) or (WP_002856117.1 or BN148_RS06905).